One subsystem of EMBL GEMs Clostridium botulinum A str Hall, a genome-scale metabolic model of Clostridium botulinum A str Hall: 4 reactions and 1 gene.
The model file names no subsystems; reactions are grouped by the subsystem or pathway that their identifiers have in BiGG, VMH, KEGG or MetaCyc, so a group may be only a fragment of its pathway.

1. 2 Methylprop 2 enoyl CoA  2 Methylbut 2 enoyl CoA, EC 4.2.1.17
   H2O + Trans-2-Methylbut-2-enoyl-CoA <=> (S)-3-Hydroxy-2-methylbutyryl-CoA  (cytosol)

2. 3 hydroxyacyl CoA dehydrogenase  2 Methylacetoacetyl CoA, EC 1.1.1.35
   NAD+ + (S)-3-Hydroxy-2-methylbutyryl-CoA <=> H+ + NADH + 2-Methyl-3-acetoacetyl-CoA  (cytosol)

3. 2-Methylacetyl-CoA thiolase, EC 2.3.1.9
   CoA + 2-Methyl-3-acetoacetyl-CoA => Acetyl-CoA + Propanoyl-CoA  (cytosol)
   Genes: YP_001388929.1

4. 2-oxoisovalerate dehydrogenase (acylating; 3-methyl-2-oxopentanoate), EC 1.2.1.25
   (S)-3-Methyl-2-oxopentanoate + CoA + NAD+ => CO2 + NADH + 2-Methylbutanoyl-CoA  (cytosol)

Subsystem: Valine, leucine and isoleucine degradation